One subsystem of bin_219 (David-Lee86/min-com-choc), a genome-scale metabolic model of an organism or community that the file does not name: 5 reactions.

1. RXN-19340
   cob(II)alamin + a => cob(II)alamin-[corrinoid adenosyltranferase]  (cytosol)

2. RXN-19334
   2 cob(II)alamin-[corrinoid adenosyltranferase] + a [reduced flavoprotein] => 2 cob(I)alamin-[corrinoid adenosyltranferase] + an [oxidized flavoprotein] + 2 H+  (cytosol)

3. ATP:cob(I)alamin Co-beta-adenosyltransferase
   cob(I)alamin-[corrinoid adenosyltranferase] + ATP => adenosylcob(III)alamin-[corrinoid adenosyltranferase] + triphosphate  (cytosol)

4. RXN-19366
   adenosylcob(III)alamin-[corrinoid adenosyltranferase] => adenosylcobalamin + a  (cytosol)

5. RXN-19341
   2 cob(I)alamin + an [oxidized flavoprotein] + 2 H+ => 2 cob(II)alamin + a [reduced flavoprotein]  (cytosol)

Subsystem: adenosylcobalamin salvage from cobalamin